Reactions with no subsystem in an organism or community that the file does not name (part 130 of 226)
Subsystem of Universal-model-MNXref-all (YunliEricHsieh/IMIC), a genome-scale metabolic model of an organism or community that the file does not name. It holds 64337 reactions.

36069. MNXR161921_c
   1,2-Diacyl-sn-glycerol(16:0/20:5(5Z,8Z,11Z,14Z,17Z)) + Phosphatidylcholine(20:5(5Z,8Z,11Z,14Z,17Z)/20:5(5Z,8Z,11Z,14Z,17Z)) <-> 1-20:5(5Z,8Z,11Z,14Z,17Z)-2-lysophosphatidylcholine + Triacylglycerol (16:0/20:5(5Z,8Z,11Z,14Z,17Z)/20:5(5Z,8Z,11Z,14Z,17Z))  (cytosol)

36070. MNXR161938_c
   1,2-Diacyl-sn-glycerol(16:0/20:5(5Z,8Z,11Z,14Z,17Z)) + Phosphatidylcholine(20:5(5Z,8Z,11Z,14Z,17Z)/18:3(6Z,9Z,12Z)) <-> 1-20:5(5Z,8Z,11Z,14Z,17Z)-2-lysophosphatidylcholine + Triacylglycerol (16:0/20:5(5Z,8Z,11Z,14Z,17Z)/18:3(6Z,9Z,12Z))  (cytosol)

36071. MNXR161969_c
   1,2-Diacyl-sn-glycerol(16:0/20:5(5Z,8Z,11Z,14Z,17Z)) + Phosphatidylcholine(20:5(5Z,8Z,11Z,14Z,17Z)/16:0) <-> 1-20:5(5Z,8Z,11Z,14Z,17Z)-2-lysophosphatidylcholine + Triacylglycerol (16:0/20:5(5Z,8Z,11Z,14Z,17Z)/16:0)  (cytosol)

36072. MNXR161986_c
   1,2-Diacyl-sn-glycerol(16:0/16:1(9Z)) + Phosphatidylcholine(20:5(5Z,8Z,11Z,14Z,17Z)/18:3(6Z,9Z,12Z)) <-> 1-20:5(5Z,8Z,11Z,14Z,17Z)-2-lysophosphatidylcholine + Triacylglycerol (16:0/16:1(9Z)/18:3(6Z,9Z,12Z))  (cytosol)

36073. MNXR162017_c
   1,2-Diacyl-sn-glycerol(16:0/16:1(9Z)) + Phosphatidylcholine(20:5(5Z,8Z,11Z,14Z,17Z)/16:0) <-> 1-20:5(5Z,8Z,11Z,14Z,17Z)-2-lysophosphatidylcholine + Triacylglycerol (16:0/16:1(9Z)/16:0)  (cytosol)

36074. MNXR162033_c
   1,2-Diacyl-sn-glycerol(16:0/14:0) + Phosphatidylcholine(20:5(5Z,8Z,11Z,14Z,17Z)/16:0) <-> 1-20:5(5Z,8Z,11Z,14Z,17Z)-2-lysophosphatidylcholine + Triacylglycerol (16:0/14:0/16:0)  (cytosol)

36075. MNXR162050_c
   1-20:5(5Z,8Z,11Z,14Z,17Z)-2-lysophosphatidylcholine + Triacylglycerol (16:0/16:0/18:3(6Z,9Z,12Z)) <-> Phosphatidylcholine(20:5(5Z,8Z,11Z,14Z,17Z)/18:3(6Z,9Z,12Z)) + 1,2-dihexadecanoyl-sn-glycerol  (cytosol)

36076. MNXR162107_c
   1-5,8,11,14,17-eicosapentaenoyl-2-6,9,12-octadecatrienoyl-sn-glycerol-3-phosphate + choline <-> Phosphatidylcholine(20:5(5Z,8Z,11Z,14Z,17Z)/18:3(6Z,9Z,12Z)) + H2O  (cytosol)

36077. MNXR137559_c
   1D-myo-inositol 1-phosphate + 1,2-dihexadecanoyl-sn-glycerol <-> phosphatidyl-1D-myo-inositol-C160 + H2O  (cytosol)

36078. MNXR146450_c
   UDP + Sulfoquinovosyldiacylglycerol (n-C16 0) <-> 1,2-dihexadecanoyl-sn-glycerol + UDP-alpha-D-6-sulfoquinovose + H2O  (cytosol)

36079. MNXR146451_c
   UDP + Sulfoquinovosyldiacylglycerol (n-C16 0) <-> 1,2-dihexadecanoyl-sn-glycerol + UDP-alpha-D-6-sulfoquinovose  (cytosol)

36080. MNXR154324_c
   Triacylglycerol (16:0/16:0/18:3(6Z,9Z,12Z)) + CoA <-> (6Z,9Z,12Z)-octadecatrienoyl-CoA + 1,2-dihexadecanoyl-sn-glycerol  (cytosol)

36081. MNXR154261_c
   1,2-Diacyl-sn-glycerol(20:5(5Z,8Z,11Z,14Z,17Z)/20:5(5Z,8Z,11Z,14Z,17Z)) + (6Z,9Z,12Z)-octadecatrienoyl-CoA <-> Triacylglycerol (20:5(5Z,8Z,11Z,14Z,17Z)/20:5(5Z,8Z,11Z,14Z,17Z)/18:3(6Z,9Z,12Z)) + CoA  (cytosol)

36082. MNXR161133_c
   1,2-Diacyl-sn-glycerol(20:5(5Z,8Z,11Z,14Z,17Z)/20:5(5Z,8Z,11Z,14Z,17Z)) + Phosphatidylcholine(16:0/18:3(6Z,9Z,12Z)) <-> 1-16:0-2-lysophosphatidylcholine + Triacylglycerol (20:5(5Z,8Z,11Z,14Z,17Z)/20:5(5Z,8Z,11Z,14Z,17Z)/18:3(6Z,9Z,12Z))  (cytosol)

36083. MNXR159326_c
   1-16:0-2-lysophosphatidylcholine + Octadecanoyl-coa <-> Phosphatidylcholine(16:0/18:0) + CoA  (cytosol)

36084. MNXR155279_c
   1,2-Diacyl-sn-glycerol(16:0/18:0) + CDP-choline <-> Phosphatidylcholine(16:0/18:0) + CMP  (cytosol)

36085. MNXR160931_c
   1-16:0-2-lysophosphatidylcholine + octadecanoate <-> Phosphatidylcholine(16:0/18:0) + H2O  (cytosol)

36086. MNXR162168_c
   1-hexadecanoyl-2-octadecanoyl-sn-glycerol-3-phosphate + choline <-> Phosphatidylcholine(16:0/18:0) + H2O  (cytosol)

36087. MNXR159342_c
   hexadecanoate + sn-glycerol 3-phosphocholine <-> 1-16:0-2-lysophosphatidylcholine + H2O  (cytosol)

36088. MNXR160921_c
   1-16:0-2-lysophosphatidylcholine + (5Z,8Z,11Z,14Z)-eicosatetraenoate <-> Phosphatidylcholine(16:0/20:4(5Z,8Z,11Z,14Z)) + H2O  (cytosol)

36089. MNXR161053_c
   1,2-Diacyl-sn-glycerol(22:6(4Z,7Z,10Z,13Z,16Z,19Z)/20:5(5Z,8Z,11Z,14Z,17Z)) + Phosphatidylcholine(16:0/20:4(5Z,8Z,11Z,14Z)) <-> 1-16:0-2-lysophosphatidylcholine + Triacylglycerol (22:6(4Z,7Z,10Z,13Z,16Z,19Z)/20:5(5Z,8Z,11Z,14Z,17Z)/20:4(5Z,8Z,11Z,14Z))  (cytosol)

36090. MNXR160924_c
   1-16:0-2-lysophosphatidylcholine + (6Z,9Z,12Z)-octadecatrienoate <-> Phosphatidylcholine(16:0/18:3(6Z,9Z,12Z)) + H2O  (cytosol)

36091. MNXR161277_c
   1,2-Diacyl-sn-glycerol(16:1(9Z)/20:5(5Z,8Z,11Z,14Z,17Z)) + Phosphatidylcholine(16:0/18:3(6Z,9Z,12Z)) <-> 1-16:0-2-lysophosphatidylcholine + Triacylglycerol (16:1(9Z)/20:5(5Z,8Z,11Z,14Z,17Z)/18:3(6Z,9Z,12Z))  (cytosol)

36092. MNXR160926_c
   1-16:0-2-lysophosphatidylcholine + (9Z,12Z)-octadecadienoate <-> Phosphatidylcholine(16:0/18:2(9Z,12Z)) + H2O  (cytosol)

36093. MNXR161149_c
   1,2-Diacyl-sn-glycerol(20:5(5Z,8Z,11Z,14Z,17Z)/20:5(5Z,8Z,11Z,14Z,17Z)) + Phosphatidylcholine(16:0/18:2(9Z,12Z)) <-> 1-16:0-2-lysophosphatidylcholine + Triacylglycerol (20:5(5Z,8Z,11Z,14Z,17Z)/20:5(5Z,8Z,11Z,14Z,17Z)/18:2(9Z,12Z))  (cytosol)

36094. MNXR160929_c
   hexadecanoate + 1-16:0-2-lysophosphatidylcholine <-> Phosphatidylcholine(16:0/16:0) + H2O  (cytosol)

36095. MNXR161043_c
   Phosphatidylcholine(16:0/16:0) <-> phosphocholine + 1,2-dihexadecanoyl-sn-glycerol  (cytosol)

36096. MNXR160432_c
   Diacylglycerol(plasmodium,C18:1,C18:1) + phosphocholine <-> Phosphatidyl choline(plasmodium,C18:1,C18:1) + H2O  (cytosol)

36097. MNXR155201_c
   Diacylglycerol(plasmodium,C18:1,C18:1) + CDP-choline <-> Phosphatidyl choline(plasmodium,C18:1,C18:1) + CMP  (cytosol)

36098. MNXR161040_c
   Lysophosphatidyl choline(plasmodium,C18:1) + (9Z)-octadecenoate <-> Phosphatidyl choline(plasmodium,C18:1,C18:1) + H2O  (cytosol)

36099. MNXR162709_c
   N-(hexadecanoyl)-sphing-4-enine + Phosphatidyl choline(plasmodium,C18:1,C18:1) <-> Diacylglycerol(plasmodium,C18:1,C18:1) + N-(hexadecanoyl)-sphing-4-enine-1-phosphocholine  (cytosol)

36100. MNXR155575_c
   Diacylglycerol(plasmodium,C18:1,C18:1) + ATP <-> Phosphatidic acid(plasmodium,C18:1,C18:1) + ADP  (cytosol)

36101. MNXR154444_c
   Lysophosphatidic acid(plasmodium,C18:1) + (9Z)-octadecenoyl-CoA <-> Phosphatidic acid(plasmodium,C18:1,C18:1) + CoA  (cytosol)

36102. MNXR155125_c
   CDP diacylglycerol(plasmodium,C18:1,C18:1) + diphosphate <-> Phosphatidic acid(plasmodium,C18:1,C18:1) + CTP  (cytosol)

36103. MNXR162291_c
   Diacylglycerol(plasmodium,C18:1,C18:1) + phosphate <-> Phosphatidic acid(plasmodium,C18:1,C18:1) + H2O  (cytosol)

36104. MNXR155102_c
   CDP-1,2-diacyl-sn-glycerol(20:5(5Z,8Z,11Z,14Z,17Z)/16:0) + diphosphate <-> 1-5,8,11,14,17-eicosapentaenoyl-2-hexadecanoyl-sn-glycerol-3-phosphate + CTP  (cytosol)

36105. MNXR154451_c
   1-(5Z,8Z,11Z,14Z,17Z)-Eicosapentaenoyl-sn-glycerol-3-phosphate + palmitoyl-[acyl-carrier protein] (OLD) <-> 1-5,8,11,14,17-eicosapentaenoyl-2-hexadecanoyl-sn-glycerol-3-phosphate + sulfaniumyl group  (cytosol)

36106. MNXR154469_c
   1-(5Z,8Z,11Z,14Z,17Z)-Eicosapentaenoyl-sn-glycerol-3-phosphate + hexadecanoyl-CoA <-> 1-5,8,11,14,17-eicosapentaenoyl-2-hexadecanoyl-sn-glycerol-3-phosphate + CoA  (cytosol)

36107. MNXR155599_c
   1,2-Diacyl-sn-glycerol(20:5(5Z,8Z,11Z,14Z,17Z)/16:0) + ATP <-> 1-5,8,11,14,17-eicosapentaenoyl-2-hexadecanoyl-sn-glycerol-3-phosphate + ADP  (cytosol)

36108. MNXR160247_c
   1,2-Diacyl-sn-glycerol(20:5(5Z,8Z,11Z,14Z,17Z)/16:0) + phosphate <-> 1-5,8,11,14,17-eicosapentaenoyl-2-hexadecanoyl-sn-glycerol-3-phosphate + H2O  (cytosol)

36109. MNXR160846_c
   hexadecanoate + 1-(5Z,8Z,11Z,14Z,17Z)-Eicosapentaenoyl-sn-glycerol-3-phosphate <-> 1-5,8,11,14,17-eicosapentaenoyl-2-hexadecanoyl-sn-glycerol-3-phosphate + H2O  (cytosol)

36110. MNXR162112_c
   1-5,8,11,14,17-eicosapentaenoyl-2-hexadecanoyl-sn-glycerol-3-phosphate + choline <-> Phosphatidylcholine(20:5(5Z,8Z,11Z,14Z,17Z)/16:0) + H2O  (cytosol)

36111. MNXR162081_c
   1-20:5(5Z,8Z,11Z,14Z,17Z)-2-lysophosphatidylcholine + Triacylglycerol (16:0/16:0/16:0) <-> Phosphatidylcholine(20:5(5Z,8Z,11Z,14Z,17Z)/16:0) + 1,2-dihexadecanoyl-sn-glycerol  (cytosol)

36112. MNXR154325_c
   Triacylglycerol (16:0/16:0/18:2(9Z,12Z)) + CoA <-> 1,2-dihexadecanoyl-sn-glycerol + (9Z,12Z)-octadecadienoyl-CoA  (cytosol)

36113. MNXR154326_c
   Triacylglycerol (16:0/16:0/16:0) + CoA <-> hexadecanoyl-CoA + 1,2-dihexadecanoyl-sn-glycerol  (cytosol)

36114. MNXR152824_c
   H(+) + NADH + (2E)-hexadecenoyl-CoA <-> hexadecanoyl-CoA + NAD(+)  (cytosol)

36115. MNXR152839_c
   (2E)-hexadecenoyl-CoA + H2O2 <-> hexadecanoyl-CoA + O2  (cytosol)

36116. MNXR152845_c
   H(+) + (2E)-hexadecenoyl-CoA + NADPH <-> hexadecanoyl-CoA + NADP(+)  (cytosol)

36117. MNXR154265_c
   1,2-Diacyl-sn-glycerol(20:5(5Z,8Z,11Z,14Z,17Z)/20:5(5Z,8Z,11Z,14Z,17Z)) + hexadecanoyl-CoA <-> Triacylglycerol (20:5(5Z,8Z,11Z,14Z,17Z)/20:5(5Z,8Z,11Z,14Z,17Z)/16:0) + CoA  (cytosol)

36118. MNXR161165_c
   1,2-Diacyl-sn-glycerol(20:5(5Z,8Z,11Z,14Z,17Z)/20:5(5Z,8Z,11Z,14Z,17Z)) + Phosphatidylcholine(16:0/16:0) <-> 1-16:0-2-lysophosphatidylcholine + Triacylglycerol (20:5(5Z,8Z,11Z,14Z,17Z)/20:5(5Z,8Z,11Z,14Z,17Z)/16:0)  (cytosol)

36119. MNXR161085_c
   1,2-Diacyl-sn-glycerol(20:5(5Z,8Z,11Z,14Z,17Z)/20:5(5Z,8Z,11Z,14Z,17Z)) + Phosphatidylcholine(16:0/20:4(5Z,8Z,11Z,14Z)) <-> 1-16:0-2-lysophosphatidylcholine + Triacylglycerol (20:5(5Z,8Z,11Z,14Z,17Z)/20:5(5Z,8Z,11Z,14Z,17Z)/20:4(5Z,8Z,11Z,14Z))  (cytosol)

36120. MNXR161101_c
   1,2-Diacyl-sn-glycerol(20:5(5Z,8Z,11Z,14Z,17Z)/20:5(5Z,8Z,11Z,14Z,17Z)) + Phosphatidylcholine(16:0/22:6(4Z,7Z,10Z,13Z,16Z,19Z)) <-> 1-16:0-2-lysophosphatidylcholine + Triacylglycerol (20:5(5Z,8Z,11Z,14Z,17Z)/20:5(5Z,8Z,11Z,14Z,17Z)/22:6(4Z,7Z,10Z,13Z,16Z,19Z))  (cytosol)

36121. MNXR161181_c
   1,2-Diacyl-sn-glycerol(16:1(9Z)/20:4(5Z,8Z,11Z,14Z)) + Phosphatidylcholine(16:0/20:4(5Z,8Z,11Z,14Z)) <-> 1-16:0-2-lysophosphatidylcholine + Triacylglycerol (16:1(9Z)/20:4(5Z,8Z,11Z,14Z)/20:4(5Z,8Z,11Z,14Z))  (cytosol)

36122. MNXR161213_c
   1,2-Diacyl-sn-glycerol(16:1(9Z)/20:4(5Z,8Z,11Z,14Z)) + Phosphatidylcholine(16:0/16:0) <-> 1-16:0-2-lysophosphatidylcholine + Triacylglycerol (16:1(9Z)/20:4(5Z,8Z,11Z,14Z)/16:0)  (cytosol)

36123. MNXR161229_c
   1,2-Diacyl-sn-glycerol(16:1(9Z)/20:5(5Z,8Z,11Z,14Z,17Z)) + Phosphatidylcholine(16:0/20:4(5Z,8Z,11Z,14Z)) <-> 1-16:0-2-lysophosphatidylcholine + Triacylglycerol (16:1(9Z)/20:5(5Z,8Z,11Z,14Z,17Z)/20:4(5Z,8Z,11Z,14Z))  (cytosol)

36124. MNXR161245_c
   1,2-Diacyl-sn-glycerol(16:1(9Z)/20:5(5Z,8Z,11Z,14Z,17Z)) + Phosphatidylcholine(16:0/22:6(4Z,7Z,10Z,13Z,16Z,19Z)) <-> 1-16:0-2-lysophosphatidylcholine + Triacylglycerol (16:1(9Z)/20:5(5Z,8Z,11Z,14Z,17Z)/22:6(4Z,7Z,10Z,13Z,16Z,19Z))  (cytosol)

36125. MNXR161261_c
   1,2-Diacyl-sn-glycerol(16:1(9Z)/20:5(5Z,8Z,11Z,14Z,17Z)) + Phosphatidylcholine(16:0/20:5(5Z,8Z,11Z,14Z,17Z)) <-> 1-16:0-2-lysophosphatidylcholine + Triacylglycerol (16:1(9Z)/20:5(5Z,8Z,11Z,14Z,17Z)/20:5(5Z,8Z,11Z,14Z,17Z))  (cytosol)

36126. MNXR161309_c
   1,2-Diacyl-sn-glycerol(16:1(9Z)/20:5(5Z,8Z,11Z,14Z,17Z)) + Phosphatidylcholine(16:0/18:2(9Z,12Z)) <-> 1-16:0-2-lysophosphatidylcholine + Triacylglycerol (16:1(9Z)/20:5(5Z,8Z,11Z,14Z,17Z)/18:2(9Z,12Z))  (cytosol)

36127. MNXR161341_c
   1,2-Diacyl-sn-glycerol(16:1(9Z)/20:5(5Z,8Z,11Z,14Z,17Z)) + Phosphatidylcholine(16:0/16:0) <-> 1-16:0-2-lysophosphatidylcholine + Triacylglycerol (16:1(9Z)/20:5(5Z,8Z,11Z,14Z,17Z)/16:0)  (cytosol)

36128. MNXR161357_c
   1-16:0-2-lysophosphatidylcholine + Triacylglycerol (16:1(9Z)/16:1(9Z)/18:3(6Z,9Z,12Z)) <-> Phosphatidylcholine(16:0/18:3(6Z,9Z,12Z)) + 1,2-Diacyl-sn-glycerol (dihexadec-9-enoyl, n-C16:1)  (cytosol)

36129. MNXR161405_c
   1,2-Diacyl-sn-glycerol(16:1(9Z)/14:0) + Phosphatidylcholine(16:0/18:3(6Z,9Z,12Z)) <-> 1-16:0-2-lysophosphatidylcholine + Triacylglycerol (16:1(9Z)/14:0/18:3(6Z,9Z,12Z))  (cytosol)

36130. MNXR161373_c
   1-16:0-2-lysophosphatidylcholine + Triacylglycerol (16:1(9Z)/16:1(9Z)/16:1(9Z)) <-> Phosphatidylcholine(16:0/16:1(9Z)) + 1,2-Diacyl-sn-glycerol (dihexadec-9-enoyl, n-C16:1)  (cytosol)

36131. MNXR161421_c
   1,2-Diacyl-sn-glycerol(16:1(9Z)/14:0) + Phosphatidylcholine(16:0/16:1(9Z)) <-> 1-16:0-2-lysophosphatidylcholine + Triacylglycerol (16:1(9Z)/14:0/16:1(9Z))  (cytosol)

36132. MNXR161389_c
   1-16:0-2-lysophosphatidylcholine + Triacylglycerol (16:1(9Z)/16:1(9Z)/18:2(9Z,12Z)) <-> Phosphatidylcholine(16:0/18:2(9Z,12Z)) + 1,2-Diacyl-sn-glycerol (dihexadec-9-enoyl, n-C16:1)  (cytosol)

36133. MNXR161437_c
   1,2-Diacyl-sn-glycerol(16:1(9Z)/14:0) + Phosphatidylcholine(16:0/18:2(9Z,12Z)) <-> 1-16:0-2-lysophosphatidylcholine + Triacylglycerol (16:1(9Z)/14:0/18:2(9Z,12Z))  (cytosol)

36134. MNXR161453_c
   1,2-Diacyl-sn-glycerol(16:1(9Z)/14:0) + Phosphatidylcholine(16:0/16:0) <-> 1-16:0-2-lysophosphatidylcholine + Triacylglycerol (16:1(9Z)/14:0/16:0)  (cytosol)

36135. MNXR161469_c
   1,2-Diacyl-sn-glycerol(16:1(9Z)/16:0) + Phosphatidylcholine(16:0/20:5(5Z,8Z,11Z,14Z,17Z)) <-> 1-16:0-2-lysophosphatidylcholine + Triacylglycerol (16:1(9Z)/16:0/20:5(5Z,8Z,11Z,14Z,17Z))  (cytosol)

36136. MNXR161485_c
   1,2-Diacyl-sn-glycerol(16:1(9Z)/16:0) + Phosphatidylcholine(16:0/18:2(9Z,12Z)) <-> 1-16:0-2-lysophosphatidylcholine + Triacylglycerol (16:1(9Z)/16:0/18:2(9Z,12Z))  (cytosol)

36137. MNXR161501_c
   1,2-Diacyl-sn-glycerol(16:1(9Z)/16:0) + Phosphatidylcholine(16:0/16:0) <-> 1-16:0-2-lysophosphatidylcholine + Triacylglycerol (16:1(9Z)/16:0/16:0)  (cytosol)

36138. MNXR161517_c
   1,2-Diacyl-sn-glycerol(18:2(9Z,12Z)/20:5(5Z,8Z,11Z,14Z,17Z)) + Phosphatidylcholine(16:0/20:4(5Z,8Z,11Z,14Z)) <-> 1-16:0-2-lysophosphatidylcholine + Triacylglycerol (18:2(9Z,12Z)/20:5(5Z,8Z,11Z,14Z,17Z)/20:4(5Z,8Z,11Z,14Z))  (cytosol)

36139. MNXR161533_c
   1,2-Diacyl-sn-glycerol(18:2(9Z,12Z)/20:5(5Z,8Z,11Z,14Z,17Z)) + Phosphatidylcholine(16:0/18:3(6Z,9Z,12Z)) <-> 1-16:0-2-lysophosphatidylcholine + Triacylglycerol (18:2(9Z,12Z)/20:5(5Z,8Z,11Z,14Z,17Z)/18:3(6Z,9Z,12Z))  (cytosol)

36140. MNXR161549_c
   1,2-Diacyl-sn-glycerol(18:2(9Z,12Z)/20:5(5Z,8Z,11Z,14Z,17Z)) + Phosphatidylcholine(16:0/18:2(9Z,12Z)) <-> 1-16:0-2-lysophosphatidylcholine + Triacylglycerol (18:2(9Z,12Z)/20:5(5Z,8Z,11Z,14Z,17Z)/18:2(9Z,12Z))  (cytosol)

36141. MNXR161565_c
   1,2-Diacyl-sn-glycerol(18:2(9Z,12Z)/16:0) + Phosphatidylcholine(16:0/16:1(9Z)) <-> 1-16:0-2-lysophosphatidylcholine + Triacylglycerol (18:2(9Z,12Z)/16:0/16:1(9Z))  (cytosol)

36142. MNXR161581_c
   1,2-Diacyl-sn-glycerol(14:0/20:4(5Z,8Z,11Z,14Z)) + Phosphatidylcholine(16:0/16:1(9Z)) <-> 1-16:0-2-lysophosphatidylcholine + Triacylglycerol (14:0/20:4(5Z,8Z,11Z,14Z)/16:1(9Z))  (cytosol)

36143. MNXR161597_c
   1,2-Diacyl-sn-glycerol(14:0/20:5(5Z,8Z,11Z,14Z,17Z)) + Phosphatidylcholine(16:0/20:4(5Z,8Z,11Z,14Z)) <-> 1-16:0-2-lysophosphatidylcholine + Triacylglycerol (14:0/20:5(5Z,8Z,11Z,14Z,17Z)/20:4(5Z,8Z,11Z,14Z))  (cytosol)

36144. MNXR161613_c
   1,2-Diacyl-sn-glycerol(14:0/20:5(5Z,8Z,11Z,14Z,17Z)) + Phosphatidylcholine(16:0/22:6(4Z,7Z,10Z,13Z,16Z,19Z)) <-> 1-16:0-2-lysophosphatidylcholine + Triacylglycerol (14:0/20:5(5Z,8Z,11Z,14Z,17Z)/22:6(4Z,7Z,10Z,13Z,16Z,19Z))  (cytosol)

36145. MNXR161629_c
   1,2-Diacyl-sn-glycerol(14:0/20:5(5Z,8Z,11Z,14Z,17Z)) + Phosphatidylcholine(16:0/20:5(5Z,8Z,11Z,14Z,17Z)) <-> 1-16:0-2-lysophosphatidylcholine + Triacylglycerol (14:0/20:5(5Z,8Z,11Z,14Z,17Z)/20:5(5Z,8Z,11Z,14Z,17Z))  (cytosol)

36146. MNXR161645_c
   1,2-Diacyl-sn-glycerol(14:0/20:5(5Z,8Z,11Z,14Z,17Z)) + Phosphatidylcholine(16:0/18:3(6Z,9Z,12Z)) <-> 1-16:0-2-lysophosphatidylcholine + Triacylglycerol (14:0/20:5(5Z,8Z,11Z,14Z,17Z)/18:3(6Z,9Z,12Z))  (cytosol)

36147. MNXR161661_c
   1,2-Diacyl-sn-glycerol(14:0/20:5(5Z,8Z,11Z,14Z,17Z)) + Phosphatidylcholine(16:0/16:1(9Z)) <-> 1-16:0-2-lysophosphatidylcholine + Triacylglycerol (14:0/20:5(5Z,8Z,11Z,14Z,17Z)/16:1(9Z))  (cytosol)

36148. MNXR161677_c
   1,2-Diacyl-sn-glycerol(14:0/20:5(5Z,8Z,11Z,14Z,17Z)) + Phosphatidylcholine(16:0/18:2(9Z,12Z)) <-> 1-16:0-2-lysophosphatidylcholine + Triacylglycerol (14:0/20:5(5Z,8Z,11Z,14Z,17Z)/18:2(9Z,12Z))  (cytosol)

36149. MNXR161709_c
   1,2-Diacyl-sn-glycerol(14:0/20:5(5Z,8Z,11Z,14Z,17Z)) + Phosphatidylcholine(16:0/16:0) <-> 1-16:0-2-lysophosphatidylcholine + Triacylglycerol (14:0/20:5(5Z,8Z,11Z,14Z,17Z)/16:0)  (cytosol)

36150. MNXR161725_c
   1,2-Diacyl-sn-glycerol(14:0/16:1(9Z)) + Phosphatidylcholine(16:0/16:1(9Z)) <-> 1-16:0-2-lysophosphatidylcholine + Triacylglycerol (14:0/16:1(9Z)/16:1(9Z))  (cytosol)

36151. MNXR161741_c
   1,2-Diacyl-sn-glycerol(14:0/16:1(9Z)) + Phosphatidylcholine(16:0/16:0) <-> 1-16:0-2-lysophosphatidylcholine + Triacylglycerol (14:0/16:1(9Z)/16:0)  (cytosol)

36152. MNXR161757_c
   1-16:0-2-lysophosphatidylcholine + Triacylglycerol (14:0/14:0/16:1(9Z)) <-> Phosphatidylcholine(16:0/16:1(9Z)) + 1,2 ditetradecanoylglycerol  (cytosol)

36153. MNXR161805_c
   1-16:0-2-lysophosphatidylcholine + Triacylglycerol (18:1(9Z)/16:1(9Z)/16:1(9Z)) <-> Phosphatidylcholine(16:0/16:1(9Z)) + 1,2-Diacyl-sn-glycerol (1-(9Z)-octadecenoyl,2-(9Z)-hexadecenoyl, 18:1(9Z)/16:1(9Z))  (cytosol)

36154. MNXR161837_c
   1-16:0-2-lysophosphatidylcholine + Triacylglycerol (18:1(9Z)/16:0/16:1(9Z)) <-> Phosphatidylcholine(16:0/16:1(9Z)) + 1,2-Diacyl-sn-glycerol (1-(9Z)-octadecenoyl,2-hexadecanoyl, 18:1(9Z)/16:0)  (cytosol)

36155. MNXR161997_c
   1,2-Diacyl-sn-glycerol(16:0/16:1(9Z)) + Phosphatidylcholine(16:0/16:1(9Z)) <-> 1-16:0-2-lysophosphatidylcholine + Triacylglycerol (16:0/16:1(9Z)/16:1(9Z))  (cytosol)

36156. MNXR161773_c
   1,2-Diacyl-sn-glycerol(18:1(9Z)/20:5(5Z,8Z,11Z,14Z,17Z)) + Phosphatidylcholine(16:0/22:6(4Z,7Z,10Z,13Z,16Z,19Z)) <-> 1-16:0-2-lysophosphatidylcholine + Triacylglycerol (18:1(9Z)/20:5(5Z,8Z,11Z,14Z,17Z)/22:6(4Z,7Z,10Z,13Z,16Z,19Z))  (cytosol)

36157. MNXR161789_c
   1,2-Diacyl-sn-glycerol(18:1(9Z)/20:5(5Z,8Z,11Z,14Z,17Z)) + Phosphatidylcholine(16:0/20:5(5Z,8Z,11Z,14Z,17Z)) <-> 1-16:0-2-lysophosphatidylcholine + Triacylglycerol (18:1(9Z)/20:5(5Z,8Z,11Z,14Z,17Z)/20:5(5Z,8Z,11Z,14Z,17Z))  (cytosol)

36158. MNXR161821_c
   1-16:0-2-lysophosphatidylcholine + Triacylglycerol (18:1(9Z)/16:1(9Z)/18:1(9Z)) <-> Phosphatidylcholine(16:0/18:1(9Z)) + 1,2-Diacyl-sn-glycerol (1-(9Z)-octadecenoyl,2-(9Z)-hexadecenoyl, 18:1(9Z)/16:1(9Z))  (cytosol)

36159. MNXR162166_c
   Phosphatidylcholine(16:0/18:1(9Z)) + H2O <-> 1-hexadecanoyl,2-(9Z)-octadecenoyl-sn-glycerol 3-phosphate + choline  (cytosol)

36160. MNXR154497_c
   (9Z)-octadecenoyl-CoA + 1-hexadecanoyl-sn-glycero-3-phosphate <-> 1-hexadecanoyl,2-(9Z)-octadecenoyl-sn-glycerol 3-phosphate + CoA  (cytosol)

36161. MNXR162254_c
   Phosphatidylethanolamine(16:0/18:1(9Z)) + H2O <-> 1-hexadecanoyl,2-(9Z)-octadecenoyl-sn-glycerol 3-phosphate + ethanolamine  (cytosol)

36162. MNXR95562_c
   1-hexadecanoyl,2-(9Z)-octadecenoyl-sn-glycerol 3-phosphate + sulfaniumyl group <-> Cis-octadec-9-enoyl-[acyl-carrier protein] ((9Z)-n-C18:1) + 1-hexadecanoyl-sn-glycero-3-phosphate  (cytosol)

36163. MNXR180690_c
   (9Z)-octadecenoate + ACP <-> Cis-octadec-9-enoyl-[acyl-carrier protein] ((9Z)-n-C18:1) + H2O  (cytosol)

36164. MNXR180692_c
   (9Z)-octadecenoate + ATP + ACP <-> diphosphate + Cis-octadec-9-enoyl-[acyl-carrier protein] ((9Z)-n-C18:1) + AMP  (cytosol)

36165. MNXR180733_c
   1-octadecanoyl,2-(9Z)-octadecenoyl-sn-glycerol 3-phosphate + ACP <-> Cis-octadec-9-enoyl-[acyl-carrier protein] ((9Z)-n-C18:1) + 1-octadecanoyl-sn-glycero-3-phosphate  (cytosol)

36166. MNXR180739_c
   1-octadec-9-enoyl-sn-glycerol 3-phosphate + Cis-octadec-9-enoyl-[acyl-carrier protein] ((9Z)-n-C18:1) <-> 1,2-di-(9Z)-octadecenoyl-sn-glycerol 3-phosphate + ACP  (cytosol)

36167. MNXR180747_c
   (9Z)-octadecenoyl-CoA + 1-octadec-9-enoyl-sn-glycerol 3-phosphate <-> 1,2-di-(9Z)-octadecenoyl-sn-glycerol 3-phosphate + CoA  (cytosol)

36168. MNXR180797_c
   1-octadec-9-enoyl-sn-glycerol 3-phosphate + Triacylglycerol (16:0/18:1(9Z)/18:1(9Z)) <-> 1,2-Diacyl-sn-glycerol (1-hexadecanoyl,2-(9Z)-octadecenoyl, 16:0/18:1(9Z)) + 1,2-di-(9Z)-octadecenoyl-sn-glycerol 3-phosphate  (cytosol)

36169. MNXR155551_c
   (9Z)-octadecenoate + 1-monoacylglycerol (16:0) <-> 1,2-Diacyl-sn-glycerol (1-hexadecanoyl,2-(9Z)-octadecenoyl, 16:0/18:1(9Z)) + H2O  (cytosol)

36170. MNXR156272_c
   Phosphatidylethanolamine(16:0/18:1(9Z)) + CMP <-> CDP-ethanolamine + 1,2-Diacyl-sn-glycerol (1-hexadecanoyl,2-(9Z)-octadecenoyl, 16:0/18:1(9Z))  (cytosol)

36171. MNXR156227_c
   1,2-Diacyl-sn-glycerol(16:1(9Z)/18:1(9Z)) + CDP-ethanolamine <-> Phosphatidylethanolamine(16:1(9Z)/18:1(9Z)) + CMP  (cytosol)

36172. MNXR159379_c
   Phosphatidylethanolamine(16:1(9Z)/18:1(9Z)) + CoA <-> (9Z)-octadecenoyl-CoA + a 1-acyl-sn-glycero-3-phosphoethanolamine (n-C16:1)  (cytosol)

36173. MNXR151260_c
   (9Z)-octadecenoyl-CoA + sn-glycerol 3-phosphate <-> CoA + 1-(9Z-octadecenoyl)-sn-glycero-3-phosphate  (cytosol)

36174. MNXR167275_c
   hexadecanoyl-CoA + 1-(9Z-octadecenoyl)-sn-glycero-3-phosphate <-> 1-(9Z)-octadecenoyl-2-hexadecanoyl-sn-glycero-3-phosphate + CoA  (cytosol)

36175. MNXR168342_c
   H(+) + ADP + 1-(9Z)-octadecenoyl-2-hexadecanoyl-sn-glycero-3-phosphate <-> ATP + 1-(9Z-octadecenoyl)-2-hexadecanoyl-sn-glycerol  (cytosol)

36176. MNXR187635_c
   DG(18:0/16:0/0:0) + 2 Reduced-ferredoxins + O2 <-> 1-(9Z-octadecenoyl)-2-hexadecanoyl-sn-glycerol + 2 Oxidized-ferredoxins + 2 H2O  (cytosol)

36177. MNXR184411_c
   2 Oxidized-ferredoxins + 1-(9Z,12Z-octadecadienoyl)-2-(7Z,10Z,13Z-hexadecatrienoyl)-3-beta-D-galactosyl-sn-glycerol + 2 H2O <-> 2 Reduced-ferredoxins + O2 + 1-(9Z-octadecenoyl)-2-(7Z,10Z,13Z-hexadecatrienoyl)-3-beta-D-galactosyl-sn-glycerol  (cytosol)

36178. MNXR184431_c
   20-oxo-5-O-beta-D-mycaminosyltylonolide + 2 Reduced-ferredoxins + O2 <-> 2 Oxidized-ferredoxins + 5-O-beta-D-mycaminosyltylonolide + H2O  (cytosol)

36179. MNXR184432_c
   2 Oxidized-ferredoxins + 1-18:3-2-18:3-digalactosyldiacylglycerol + 2 H2O <-> 2 Reduced-ferredoxins + O2 + 1-18:3-2-18:2-digalactosyldiacylglycerol  (cytosol)

36180. MNXR184474_c
   3,4-dihydroxy-5-all-trans-hexaprenylbenzoate + 2 Oxidized-ferredoxins + H2O <-> 2 Reduced-ferredoxins + 4-hydroxy-3-all-trans-hexaprenylbenzoate + O2  (cytosol)

36181. MNXR184495_c
   chlorophyll c1 + 2 Oxidized-ferredoxins <-> chlorophyll c2 + 2 Reduced-ferredoxins  (cytosol)

36182. MNXR183978_c
   a reduced unknown two electron carrier + chlorophyll c2 <-> Divinylprotochlorophyllide + Acceptor  (cytosol)

36183. MNXR142086_c
   Divinylprotochlorophyllide <-> 13(1)-Oxo-Mg-protoporphyrin IX 13-monomethyl ester  (cytosol)

36184. MNXR177325_c
   NADP(+) + 13(1)-Oxo-Mg-protoporphyrin IX 13-monomethyl ester <-> NADPH + 13(1)-Hydroxy-Mg-protoporphyrin IX 13-monomethyl ester  (cytosol)

36185. MNXR177324_c
   NADP(+) + 13(1)-Hydroxy-Mg-protoporphyrin IX 13-monomethyl ester <-> NADPH + Mg-Protoporphyrin IX 13-monomethyl ester + H2O  (cytosol)

36186. MNXR176619_c
   3 H(+) + 3 O2 + 3 NADPH + Mg-Protoporphyrin IX 13-monomethyl ester <-> 3 NADP(+) + Divinylprotochlorophyllide + 5 H2O  (cytosol)

36187. MNXR147145_c
   2 H(+) + (2R)-3-phosphoglycerate + NADPH <-> NADP(+) + D-glyceraldehyde 3-phosphate + H2O  (cytosol)

36188. MNXR147316_c
   H(+) + 7-dehydrocholesterol + NADPH <-> NADP(+) + Cholesterol  (cytosol)

36189. MNXR147561_c
   H(+) + progesterone + NADPH <-> NADP(+) + 5alpha-pregnane-3,20-dione  (cytosol)

36190. MNXR147563_c
   H(+) + progesterone + NADPH <-> NADP(+) + (20S)-hydroxypregn-4-en-3-one  (cytosol)

36191. MNXR147565_c
   NADP(+) + 20alpha-Hydroxyprogesterone <-> progesterone + NADPH  (cytosol)

36192. MNXR123733_c
   pregn-5-ene-3,20-dione <-> progesterone  (cytosol)

36193. MNXR145258_c
   H(+) + NADH + progesterone <-> pregnenolone + NAD(+)  (cytosol)

36194. MNXR135282_c
   (20R,22R)-20,22-dihydroxycholesterol + O2 <-> pregnenolone + 4-methylpentanal  (cytosol)

36195. MNXR151514_c
   an oxidized adrenodoxin + pregnenolone + 4-methylpentanal + H2O <-> Cholesterol + O2 + a reduced adrenodoxin  (cytosol)

36196. MNXR132605_c
   2-Acyl-sn-glycero-3-phosphocholine + Cholesteryl-1-pyrenebutyrate <-> 1,2-bis-(1-Pyrenebutanoyl)-sn-glycero-3-phosphocholine + Cholesterol  (cytosol)

36197. MNXR172740_c
   (9Z)-octadecenoyl-CoA + Cholesterol <-> CoA + cholesteryl (9Z-octadecenoate)  (cytosol)

36198. MNXR189068_c
   (9Z)-octadecenoyl-CoA + cholesterol <-> CoA + cholesteryl (9Z-octadecenoate)  (cytosol)

36199. MNXR194844_c
   adenosine 3',5'-bisphosphate + Cholesterol sulfate <-> 3'-phosphoadenylyl sulfate + Cholesterol  (cytosol)

36200. MNXR188938_c
   adenosine 3',5'-bisphosphate + testosterone sulfate <-> testosterone + 3'-phosphoadenylyl sulfate  (cytosol)

36201. MNXR147676_c
   H(+) + testosterone + NADPH <-> 5beta-dihydrotestosterone + NADP(+)  (cytosol)

36202. MNXR147568_c
   H(+) + progesterone + NADPH <-> NADP(+) + 5beta-pregnan-3,20-dione  (cytosol)

36203. MNXR147594_c
   H(+) + O2 + (E)-cinnamate + NADPH <-> NADP(+) + (E)-4-coumarate + H2O  (cytosol)

36204. MNXR136771_c
   H(+) + (E)-4-coumarate + O2 <-> caffeic acid quinone + H2O  (cytosol)

36205. MNXR150264_c
   3,4-dihydroxybenzaldehyde <-> (E)-4-coumarate  (cytosol)

36206. MNXR163887_c
   Reduced electron-transferring flavoprotein + (E)-4-coumarate <-> Electron-transferring flavoprotein + phloretate  (cytosol)

36207. MNXR143536_c
   Reduced electron-transferring flavoprotein + a ubiquinone <-> Electron-transferring flavoprotein + Ubiquinol  (cytosol)

36208. MNXR144592_c
   ubiquinol-2 + Electron-transferring flavoprotein <-> Reduced electron-transferring flavoprotein + ubiquinone-2  (cytosol)

36209. MNXR149253_c
   2 Reduced electron-transferring flavoprotein + (E)-2-benzylidenesuccinyl-CoA <-> 2 Electron-transferring flavoprotein + (R)-2-benzylsuccinyl-CoA  (cytosol)

36210. MNXR149254_c
   2 Reduced electron-transferring flavoprotein + (E)-2-benzylidenesuccinyl-CoA <-> 2 Electron-transferring flavoprotein + (R)-2-benzylsuccinyl-CoA  (cytosol)

36211. MNXR163389_c
   Reduced electron-transferring flavoprotein + crotonobetainyl-CoA <-> Electron-transferring flavoprotein + gamma-butyrobetainyl-CoA  (cytosol)

36212. MNXR163888_c
   3-phenylpropanoate + Electron-transferring flavoprotein <-> Reduced electron-transferring flavoprotein + (E)-cinnamate  (cytosol)

36213. MNXR163889_c
   Reduced electron-transferring flavoprotein + (E)-3-(indol-3-yl)acrylate <-> Electron-transferring flavoprotein + 3-(1H-indol-3-yl)propanoate  (cytosol)

36214. MNXR182861_c
   Reduced electron-transferring flavoprotein + Dehydroacyl-CoA <-> Electron-transferring flavoprotein + Acyl-CoA  (cytosol)

36215. MNXR182867_c
   Reduced electron-transferring flavoprotein + Dehydroacyl-CoA <-> Electron-transferring flavoprotein + 3-substituted propionyl-CoA  (cytosol)

36216. MNXR123747_c
   diphosphate + 3-substituted propionyl-CoA + AMP <-> ATP + 2,3-saturated fatty acid + CoA  (cytosol)

36217. MNXR169205_c
   2,3-saturated fatty acid + H2O2 <-> 3-hydroxy fatty acid + H2O  (cytosol)

36218. MNXR186771_c
   diphosphate + 3-substituted propionyl-CoA + AMP <-> ATP + Higher fatty acid + CoA  (cytosol)

36219. MNXR147744_c
   ethanol + Higher fatty acid <-> Long-chain-fatty-acyl ethyl ester + H2O  (cytosol)

36220. MNXR173425_c
   acetyl-CoA + malonyl-CoA + NADPH <-> 2 CO2 + 2 NADP(+) + Higher fatty acid + 2 CoA + 2 H2O  (cytosol)

36221. MNXR147595_c
   trans-2-coumarate + NADP(+) + H2O <-> H(+) + O2 + (E)-cinnamate + NADPH  (cytosol)

36222. MNXR134740_c
   tropate <-> (E)-cinnamate + H2O  (cytosol)

36223. MNXR147596_c
   NADP(+) + 2-Coumarate + H2O <-> O2 + (E)-cinnamate + NADPH  (cytosol)

36224. MNXR151204_c
   H(+) + NADH + O2 + (E)-cinnamate <-> Cis-3-(3-carboxyethenyl)-3,5-cyclohexadiene-1,2-diol + NAD(+)  (cytosol)

36225. MNXR151201_c
   H(+) + NADH + (E)-caffeate <-> Cis-3-(3-carboxyethenyl)-3,5-cyclohexadiene-1,2-diol + NAD(+)  (cytosol)

36226. MNXR145244_c
   H(+) + NADH + cortisone <-> cortisol + NAD(+)  (cytosol)

36227. MNXR147874_c
   H(+) + cortisol + NADPH <-> NADP(+) + 5beta-dihydrocortisol  (cytosol)

36228. MNXR147597_c
   propane-1,2-diol + NADP(+) <-> H(+) + lactaldehyde + NADPH  (cytosol)

36229. MNXR147598_c
   propane-1,2-diol + NADP(+) <-> H(+) + (S)-lactaldehyde + NADPH  (cytosol)

36230. MNXR152943_c
   H(+) + NADH + methylglyoxal <-> (S)-lactaldehyde + NAD(+)  (cytosol)

36231. MNXR153007_c
   NADP(+) + (S)-lactaldehyde <-> aldehydo-L-arabinose + NADPH  (cytosol)

36232. MNXR129989_c
   2-Dehydro-L-arabinose + H2O2 <-> aldehydo-L-arabinose + O2  (cytosol)

36233. MNXR131807_c
   5-O-a-L-Arabinofuranosyl-L-arabinose + H2O <-> 2 aldehydo-L-arabinose  (cytosol)

36234. MNXR131808_c
   5-O-a-L-Arabinofuranosyl-L-arabinose + aldehydo-L-arabinose <-> alpha-L-Araf-(1->5)-alpha-L-Araf-(1->5)-L-Araf + H2O  (cytosol)

36235. MNXR131786_c
   2,3,4,5-tetrahydroxypentanal + alpha-L-Araf-(1->5)-alpha-L-Araf-(1->5)-L-Araf <-> arabinotetraose + H2O  (cytosol)

36236. MNXR143418_c
   UDP + aldehydo-L-arabinose <-> UDP-L-arabinose + H2O  (cytosol)

36237. MNXR142664_c
   UDP + Hyp(4-b1)Ara[(2-b1)Ara(2-a1)Gal(2-b1)Ara](3-a1)Gal <-> Hyp(4-b1)Ara[(2-b1)Ara(2-a1)Gal](3-a1)Gal + UDP-L-arabinose  (cytosol)

36238. MNXR142667_c
   UDP + Hyp(4-b1)Ara[(2-b1)Ara(2-a1)Gal](3-a1)Gal(2-b1)Ara <-> Hyp(4-b1)Ara[(2-b1)Ara(2-a1)Gal](3-a1)Gal + UDP-L-arabinose  (cytosol)

36239. MNXR95117_c
   UDP + Hyp(4-b1)Ara[(2-b1)Ara(2-a1)Gal](3-a1)Gal <-> UDP-alpha-D-galactose + Hyp(4-b1)Ara[(2-b1)Ara](3-a1)Gal  (cytosol)

36240. MNXR182913_c
   UDP + MGDG <-> UDP-alpha-D-galactose + 1,2-Diacyl-sn-glycerol  (cytosol)

36241. MNXR182975_c
   UDP + Trigalactosyl-diacylglycerol <-> UDP-alpha-D-galactose + 2,3-Di-O-acyl-1-O-(6-O-alpha-D-galactosyl-beta-D-galactosyl)-D- glycerol  (cytosol)

36242. MNXR182991_c
   UDP + (Gal)4(GalNAc)1(Glc)1(GlcNAc)1(Cer)1 <-> UDP-alpha-D-galactose + (Gal)3(GalNAc)1(Glc)1(GlcNAc)1(Cer)1  (cytosol)

36243. MNXR183008_c
   UDP + (Gal)1(Xyl)1(Ser)1 <-> UDP-alpha-D-galactose + (Xyl)1(Ser)1  (cytosol)

36244. MNXR183009_c
   UDP + (Gal)2(Xyl)1(Ser)1 <-> UDP-alpha-D-galactose + (Gal)1(Xyl)1(Ser)1  (cytosol)

36245. MNXR183027_c
   UDP + Globotriaosylceramide <-> UDP-alpha-D-galactose + LacCer  (cytosol)

36246. MNXR183030_c
   UDP + Galactosylgloboside <-> globoside Gb4Cer (d18:1(4E)) + UDP-alpha-D-galactose  (cytosol)

36247. MNXR179828_c
   globoside Gb4Cer (d18:1(4E)) + H2O <-> N-acetyl-alpha-D-galactosamine + Globotriaosylceramide  (cytosol)

36248. MNXR151093_c
   N-acetyl-alpha-D-galactosamine + ATP <-> ADP + N-Acetyl-alpha-D-galactosamine 1-phosphate  (cytosol)

36249. MNXR152749_c
   N-acetyl-alpha-D-galactosamine 1-phosphate + H2O <-> N-acetyl-alpha-D-galactosamine + phosphate  (cytosol)

36250. MNXR165541_c
   H(+) + N-acetyl-alpha-D-galactosamine 1-phosphate + ADP <-> N-acetyl-alpha-D-galactosamine + ATP  (cytosol)

36251. MNXR169165_c
   a neolactoside IV(2)-alpha-Fuc-nLc4Cer(d18:1(4E)) + N-acetyl-alpha-D-galactosamine <-> a neolactoside IV(3)-alpha-GalNAc,IV(2)-alpha-Fuc-nLc4Cer(d18:1(4E)) + H2O  (cytosol)

36252. MNXR169211_c
   N-acetyl-alpha-D-galactosamine + globoside Gb4Cer <-> globoside IV3GalNAc-Gb4Cer + H2O  (cytosol)

36253. MNXR170748_c
   UDP-N-acetyl-alpha-D-galactosamine + globoside Gb4Cer <-> UDP + globoside IV3GalNAc-Gb4Cer  (cytosol)

36254. MNXR169354_c
   N-acetyl-alpha-D-galactosamine + a neolactoside IV(2)-alpha-Fuc-nLc4Cer(d18:0) <-> a neolactoside IV(3)-alpha-GalNAc,IV(2)-alpha-Fuc-nLc4Cer(d18:0) + H2O  (cytosol)

36255. MNXR174361_c
   N-acetyl-alpha-D-galactosamine + General-Glycoprotein-Substrates <-> N-acetyl-alpha-D-glucosaminyl-[glycoprotein] + H2O  (cytosol)

36256. MNXR179752_c
   N-acetyl-alpha-D-galactosamine + G08421 <-> G13033 + H2O  (cytosol)

36257. MNXR180637_c
   sulfate + G13033 <-> G06780 + H2O  (cytosol)

36258. MNXR179751_c
   D-galactose + G06780 <-> G13032 + H2O  (cytosol)

36259. MNXR179753_c
   N-acetyl-alpha-D-galactosamine + G08421 <-> G06780 + H2O  (cytosol)

36260. MNXR179870_c
   N-acetyl-alpha-D-galactosamine + (Gal)2(GlcNAc)1(S)1 <-> (Gal)2(GlcNAc)2(S)1 + H2O  (cytosol)

36261. MNXR183222_c
   (Gal)2(GlcNAc)2(S)1 + sulfate <-> (Gal)2(GlcNAc)2(S)2 + H2O  (cytosol)

36262. MNXR179869_c
   D-galactose + (Gal)2(GlcNAc)2(S)2 <-> (Gal)3(GlcNAc)2(S)2 + H2O  (cytosol)

36263. MNXR183221_c
   (Gal)3(GlcNAc)2(S)2 + sulfate <-> (Gal)3(GlcNAc)2(S)3 + H2O  (cytosol)

36264. MNXR183220_c
   (Gal)3(GlcNAc)2(S)3 <-> H2O  (cytosol)

36265. MNXR179871_c
   N-acetyl-alpha-D-galactosamine + (Gal)2(GlcNAc)1(S)1 <-> (Gal)2(GlcNAc)2(S)2 + H2O  (cytosol)

36266. MNXR183207_c
   UDP-N-acetyl-alpha-D-galactosamine + (Gal)2(GlcNAc)2(S)2 <-> UDP + (Gal)2(GlcNAc)3(S)2  (cytosol)

36267. MNXR183032_c
   globoside Gb4Cer (d18:1(4E)) + N-acetyl-alpha-D-galactosamine <-> IV3GalNAca-Gb4Cer + H2O  (cytosol)

36268. MNXR183031_c
   UDP-N-acetyl-alpha-D-galactosamine + globoside Gb4Cer (d18:1(4E)) <-> UDP + IV3GalNAca-Gb4Cer  (cytosol)

36269. MNXR186233_c
   N-acetyl-alpha-D-galactosamine + D-Gal-NAc--Glycoproteins <-> Core6 + H2O  (cytosol)

36270. MNXR179827_c
   alpha-D-galactose + LacCer <-> Globotriaosylceramide + H2O  (cytosol)

36271. MNXR183028_c
   D-galactose + LacCer <-> Globotriaosylceramide + H2O  (cytosol)

36272. MNXR183029_c
   UDP-N-acetyl-alpha-D-galactosamine + Globotriaosylceramide <-> UDP + globoside Gb4Cer (d18:1(4E))  (cytosol)

36273. MNXR183046_c
   2 UDP + (Gal)2(GlcNAc)4(LFuc)1(Man)3(Asn)1 <-> 2 UDP-alpha-D-galactose + (GlcNAc)4(LFuc)1(Man)3(Asn)1  (cytosol)

36274. MNXR183055_c
   UDP + para-isopropylaniline <-> UDP-alpha-D-galactose + (Gal)3 (Glc)1 (GlcNAc)3 (Cer)1  (cytosol)

36275. MNXR183058_c
   UDP + Type II B antigen <-> UDP-alpha-D-galactose + IV2Fuc-nLc4Cer  (cytosol)

36276. MNXR183071_c
   UDP + nLc8Cer <-> UDP-alpha-D-galactose + nLc7Cer  (cytosol)

36277. MNXR183083_c
   UDP + Linear B type 2 trisaccharide <-> UDP-alpha-D-galactose + N-acetyl-beta-lactosamine  (cytosol)

36278. MNXR183095_c
   UDP + Type IB glycolipid <-> UDP-alpha-D-galactose + IV2Fuc-Lc4Cer  (cytosol)

36279. MNXR183107_c
   UDP + a neolactoside VI(3)-alpha-Gal,VI(2)-alpha-Fuc-nLc6Cer(d18:1(4E)) <-> UDP-alpha-D-galactose + VI2Fuc-nLc6  (cytosol)

36280. MNXR183109_c
   UDP + (Gal)4 (GalNAc)1 (Glc)1 (GlcNAc)2 (LFuc)1 (Cer)1 <-> UDP-alpha-D-galactose + (Gal)3(GalNAc)1(Glc)1(GlcNAc)2(LFuc)1(Cer)1  (cytosol)

36281. MNXR183112_c
   UDP + (Gal)3(GalNAc)1(Glc)1(GlcNAc)1(LFuc)1(Cer)1 <-> UDP-alpha-D-galactose + Type II A antigen  (cytosol)

36282. MNXR183117_c
   UDP + (Gal)1(*)2 <-> UDP-alpha-D-galactose  (cytosol)

36283. MNXR183128_c
   UDP + Ga2-Cer <-> UDP-alpha-D-galactose + Cerebroside  (cytosol)

36284. MNXR183209_c
   UDP + (Gal)2(GalNAc)1(GlcNAc)1(Ser/Thr)1 <-> UDP-alpha-D-galactose + (Gal)1(GalNAc)1(GlcNAc)1(Ser/Thr)1  (cytosol)

36285. MNXR183213_c
   UDP + (Gal)1(GalNAc)1(GlcNAc)1(Ser/Thr)1 <-> UDP-alpha-D-galactose + (GalNAc)1(GlcNAc)1(Ser/Thr)1  (cytosol)

36286. MNXR183260_c
   UDP + (Gal)1(GlcNAc)1(LFuc)1(Ser/Thr)1 <-> UDP-alpha-D-galactose + (GlcNAc)1(LFuc)1(Ser/Thr)1  (cytosol)

36287. MNXR183270_c
   UDP + (Gal)1(GlcNAc)3(LFuc)1(Man)3(Asn)1 <-> UDP-alpha-D-galactose + (GlcNAc)3(LFuc)1(Man)3(Asn)1  (cytosol)

36288. MNXR183274_c
   UDP + D-Galactosyl-1,4-N-acetyl-beta-D-glucosaminyl-1,3-beta-D-galactosyl- 1,4-beta-D-glucosylceramide <-> UDP-alpha-D-galactose + Ceramidetrihexoside  (cytosol)

36289. MNXR183709_c
   UDP + a beta-D-galactosyl-(1->3)-N-acetyl-beta-D-glucosaminyl derivative <-> UDP-alpha-D-galactose + N-Acetyl-beta-D-glucosaminyl-glycopeptide  (cytosol)

36290. MNXR184233_c
   UDP + beta-D-Galactosyl-1,4-N-acetyl-D-glucosaminyl-glycoprotein <-> UDP-alpha-D-galactose + N-Acetyl-beta-D-glucosaminyl-glycopeptide  (cytosol)

36291. MNXR184485_c
   UDP + a B antigen <-> UDP-alpha-D-galactose + alpha-L-Fucosyl-(1->2)-D-galactosyl-R  (cytosol)

36292. MNXR185630_c
   UDP + Lactosyl-Ceramides <-> UDP-alpha-D-galactose + Glucocerebroside  (cytosol)

36293. MNXR185943_c
   UDP + a 1,2-diacyl-3-O-[alpha-D-galactopyranosyl-(1->2)-alpha-D-glucopyranosyl]-sn-glycerol <-> UDP-alpha-D-galactose + 1,2-Diacyl-3-O-(alpha-D-glucopyranosyl)-sn-glycerol  (cytosol)

36294. MNXR186022_c
   UDP + Core1 <-> UDP-alpha-D-galactose + D-Gal-NAc--Glycoproteins  (cytosol)

36295. MNXR186039_c
   UDP + A-GALACTOSYLCERAMIDE <-> UDP-alpha-D-galactose + Ceramide  (cytosol)

36296. MNXR186848_c
   UDP + alpha-D-Gal-(1->4)-beta-D-Gal-(1<->1')-Cer(d18:1(4E)) <-> UDP-alpha-D-galactose + A-GALACTOSYLCERAMIDE  (cytosol)

36297. MNXR186866_c
   UDP + beta-D-Galactosyl-1,3-N-acetyl-D-galactosaminyl-R <-> UDP-alpha-D-galactose + an N-acetyl-alpha-D-galactosaminyl derivative  (cytosol)

36298. MNXR186927_c
   UDP + ALPHA-D-GALACTOSYL-ETCETERA-GLUCOSAMINYL <-> UDP-alpha-D-galactose + beta-D-Galactosyl-1,4-N-acetyl-D-glucosaminyl-glycoprotein  (cytosol)

36299. MNXR187694_c
   UDP + CPD-19686 <-> UDP-alpha-D-galactose + GLUCOSAMINYL-13-N-ETCETERA-GALACTOSAMINY  (cytosol)

36300. MNXR187727_c
   UDP + a beta-D-Gal-(1->4)-beta-D-GlcNAc-(1->3)-beta-D-Gal-(1->4)-beta-D-GlcNAc derivative <-> UDP-alpha-D-galactose + N-ACETYL-BETA-D-GLUCOSAMINYL-13-ETCETERA  (cytosol)

36301. MNXR189896_c
   H(+) + UDP + lactose <-> UDP-alpha-D-galactose + D-glucose  (cytosol)

36302. MNXR189978_c
   UDP + Ganglioside GM1 (homo sapiens) <-> Ganglioside GM2 (homo sapiens) + UDP-alpha-D-galactose  (cytosol)

36303. MNXR158381_c
   Gm2A + Ganglioside GM2 (homo sapiens) <-> Gm2A:Gm2-Ganglioside  (cytosol)

36304. MNXR158382_c
   Gm2A + N-acetyl-D-galactosamine + Ganglioside GM3 (homo sapiens) <-> Gm2A:Gm2-Ganglioside + H2O  (cytosol)

36305. MNXR159771_c
   Ganglioside GM2 (homo sapiens) + H2O <-> GA2 (homo sapiens) + N-acetyl-beta-neuraminate  (cytosol)

36306. MNXR190008_c
   UDP + GA1 (homo sapiens) <-> GA2 (homo sapiens) + UDP-alpha-D-galactose  (cytosol)

36307. MNXR190380_c
   GA1 (homo sapiens) + H2O <-> GA2 (homo sapiens) + alpha-D-galactose  (cytosol)

36308. MNXR99976_c
   UDP-N-acetyl-alpha-D-galactosamine + beta-D-galactosyl-N-(tetracosanoyl)sphingosine <-> UDP + GA2 (homo sapiens)  (cytosol)

36309. MNXR130799_c
   alpha-D-galactose + 3-nitrophenol <-> m-Nitrophenyl-alpha-D-galactoside + H2O  (cytosol)

36310. MNXR131749_c
   alpha-D-galactose + 4-methylumbelliferone <-> 4-methylumbelliferyl alpha-D-galactoside + H2O  (cytosol)

36311. MNXR131892_c
   alpha-D-galactose + beta-D-Galactosyl-1,4-beta-D-glucopyranose <-> alpha-D-Galp-(1->4)-alpha-D-Galp-(1->4)-beta-D-Glcp + H2O  (cytosol)

36312. MNXR131895_c
   alpha-D-galactose + beta-D-Galactosyl-1,4-beta-D-glucopyranose <-> Globotriaose + H2O  (cytosol)